AGORA2 Escherichia coli KTE207: Tetrahydrobiopterin metabolism
Organism: Escherichia coli KTE207
3 reactions and 2 genes.

reaction | equation | compartment | EC | gene rule | PMID
DHPR: 6, 7-Dihydropteridine Reductase | 6,7-dihydrobiopterin + H+ + NADH → NAD+ + 5,6,7,8-tetrahydrobiopterin | cytosol | 1.5.1.34 | A15O_RS16915 | -
GTPCI: GTP Cyclohydrolase I | GTP + H2O → 7,8-dihydroneopterin 3-triphosphate(4-) + Formate + H+ | cytosol | 3.5.4.16 | 1181753.3.3006_1.peg | -
r0398: NADPH:6, 7-Dihydropteridine Oxidoreductase Ec:1.5.1.34 | 6,7-dihydrobiopterin + H+ + NADPH → NADP+ + 5,6,7,8-tetrahydrobiopterin | cytosol | - | A15O_RS16915 | -

Genes: A15O_RS16915, 1181753.3.3006_1.peg